Microbial metabolism in diverse environments - Staphylococcus gallinarum (part 1 of 2)
KEGG pathway sgai01120
Organism: Staphylococcus gallinarum (Prokaryotes > Bacteria > Bacilli > Staphylococcus)
Projected from a reference pathway through KEGG orthologs, so not all of it need apply to this organism.
Only part of this genome's gene assignments is listed here.
Class: Pathway map

## Pentose phosphate pathway (Pentose phosphate cycle) (module M00004, complete in this genome)
Step 1: beta-D-Glucose 6-phosphate <=> D-Glucono-1,5-lactone 6-phosphate. beta-D-Glucose 6-phosphate + NADP+ <=> D-Glucono-1,5-lactone 6-phosphate + NADPH + H+ (R02736, EC 1.1.1.363, 1.1.1.49). Catalysed by glucose-6-phosphate 1-dehydrogenase: zwf (K3U27_05010). Alternatively: beta-D-Glucose 6-phosphate + NAD+ <=> D-Glucono-1,5-lactone 6-phosphate + NADH + H+ (R10907, EC 1.1.1.363). Catalysed by glucose-6-phosphate 1-dehydrogenase: zwf.
Step 2: D-Glucono-1,5-lactone 6-phosphate <=> 6-Phospho-D-gluconate. D-Glucono-1,5-lactone 6-phosphate + H2O <=> 6-Phospho-D-gluconate (R02035, EC 3.1.1.31). Catalysed by 6-phosphogluconolactonase: K3U27_12525.
Step 3: 6-Phospho-D-gluconate <=> D-Ribulose 5-phosphate. 6-Phospho-D-gluconate + NADP+ <=> D-Ribulose 5-phosphate + CO2 + NADPH + H+ (R01528, EC 1.1.1.44). Catalysed by 6-phosphogluconate dehydrogenase: gndA (K3U27_05030). Alternatively: 6-Phospho-D-gluconate + NAD+ <=> D-Ribulose 5-phosphate + CO2 + NADH + H+ (R10221, EC 1.1.1.343). Catalysed by 6-phosphogluconate dehydrogenase: gndA.
Step 4: D-Ribulose 5-phosphate <=> D-Xylulose 5-phosphate (R01529, EC 5.1.3.1). Catalysed by ribulose-phosphate 3-epimerase: rpe (K3U27_03615).
Step 5: From the product of step 3: D-Ribulose 5-phosphate <=> D-Ribose 5-phosphate. D-Ribose 5-phosphate <=> D-Ribulose 5-phosphate (R01056, EC 5.3.1.6). Catalysed by ribose 5-phosphate isomerase A: K3U27_09135; ribose 5-phosphate isomerase B: rpiB (K3U27_08935).
Step 6: D-Ribose 5-phosphate + D-Xylulose 5-phosphate <=> Sedoheptulose 7-phosphate + D-Glyceraldehyde 3-phosphate. Sedoheptulose 7-phosphate + D-Glyceraldehyde 3-phosphate <=> D-Ribose 5-phosphate + D-Xylulose 5-phosphate (R01641, EC 2.2.1.1). Catalysed by transketolase: tkt (K3U27_04190).
Step 7: Sedoheptulose 7-phosphate + D-Glyceraldehyde 3-phosphate <=> D-Erythrose 4-phosphate + D-Fructose 6-phosphate (R08575, EC 2.2.1.2). Catalysed by transaldolase: K3U27_06410.
Step 8: D-Erythrose 4-phosphate + D-Xylulose 5-phosphate <=> D-Fructose 6-phosphate + D-Glyceraldehyde 3-phosphate. D-Fructose 6-phosphate + D-Glyceraldehyde 3-phosphate <=> D-Erythrose 4-phosphate + D-Xylulose 5-phosphate (R01067, EC 2.2.1.1). Catalysed by transketolase: tkt.
Step 9: D-Fructose 6-phosphate <=> alpha-D-Glucose 6-phosphate. alpha-D-Glucose 6-phosphate <=> D-Fructose 6-phosphate (R13199, EC 5.3.1.9). Catalysed by glucose-6-phosphate isomerase: K3U27_02470.
Step 10: alpha-D-Glucose 6-phosphate <=> beta-D-Glucose 6-phosphate (R02739, EC 5.3.1.9). Catalysed by glucose-6-phosphate isomerase: K3U27_02470.

## Formaldehyde assimilation, ribulose monophosphate pathway (module M00345, complete in this genome)
Step 1: D-Ribulose 5-phosphate + Formaldehyde <=> D-arabino-Hex-3-ulose 6-phosphate (R05338, EC 4.1.2.43). Catalysed by 3-hexulose-6-phosphate synthase: hxlA (K3U27_00565), K3U27_10390.
Step 2: D-arabino-Hex-3-ulose 6-phosphate <=> D-Fructose 6-phosphate (R05339, EC 5.3.1.27). Catalysed by 6-phospho-3-hexuloisomerase: hxlB (K3U27_00570), hxlB (K3U27_10385).
Step 3: D-Fructose 6-phosphate <=> D-Fructose 1,6-bisphosphate. ATP + D-Fructose 6-phosphate <=> ADP + D-Fructose 1,6-bisphosphate (R00756, EC 2.7.1.11). Catalysed by 6-phosphofructokinase 1: pfkA (K3U27_06020).
Step 4: D-Fructose 1,6-bisphosphate <=> D-Glyceraldehyde 3-phosphate. D-Fructose 1,6-bisphosphate <=> Glycerone phosphate + D-Glyceraldehyde 3-phosphate (R01068, EC 4.1.2.13). Catalysed by fructose-bisphosphate aldolase, class I: K3U27_07440; fructose-bisphosphate aldolase, class II: K3U27_13115.

## Assimilatory sulfate reduction, sulfate => H2S (module M00176, complete in this genome)
Step 1: Sulfate <=> Adenylyl sulfate. ATP + Sulfate <=> Diphosphate + Adenylyl sulfate (R00529, EC 2.7.7.4). Catalysed by sulfate adenylyltransferase: sat (K3U27_11620).
Step 2: Adenylyl sulfate <=> 3'-Phosphoadenylyl sulfate. ATP + Adenylyl sulfate <=> ADP + 3'-Phosphoadenylyl sulfate (R00509, EC 2.7.1.25). Catalysed by adenylylsulfate kinase: cysC (K3U27_11625).
Step 3: 3'-Phosphoadenylyl sulfate <=> Sulfite. Thioredoxin + 3'-Phosphoadenylyl sulfate <=> Thioredoxin disulfide + Sulfite + Adenosine 3',5'-bisphosphate (R02021, EC 1.8.4.8). Catalysed by phosphoadenosine phosphosulfate reductase: K3U27_11585.
Step 4: Sulfite <=> Hydrogen sulfide. Hydrogen sulfide + 3 NADP+ + 3 H2O <=> Sulfite + 3 NADPH + 3 H+ (R00858, EC 1.8.1.2). Catalysed by sulfite reductase (NADPH) flavoprotein alpha-component: K3U27_11550, K3U27_11590; sulfite reductase (NADPH) hemoprotein beta-component: K3U27_11595.

## Phosphate acetyltransferase-acetate kinase pathway, acetyl-CoA => acetate (module M00579, complete in this genome)
Step 1: Acetyl-CoA <=> Acetyl phosphate. Acetyl-CoA + Orthophosphate <=> CoA + Acetyl phosphate (R00230, EC 2.3.1.8). Catalysed by phosphate acetyltransferase: pta (K3U27_00655).
Step 2: Acetyl phosphate <=> Acetate. ATP + Acetate <=> ADP + Acetyl phosphate (R00315, EC 2.7.2.1). Catalysed by acetate kinase: K3U27_06090.

## Reductive pentose phosphate cycle (Calvin cycle) (module M00165, partly present)
Step 1: CO2 + D-Ribulose 1,5-bisphosphate <=> 3-Phospho-D-glycerate. Reaction R00024.
Step 2: 3-Phospho-D-glycerate <=> 3-Phospho-D-glyceroyl phosphate. ATP + 3-Phospho-D-glycerate <=> ADP + 3-Phospho-D-glyceroyl phosphate (R01512, EC 2.7.2.3). Catalysed by phosphoglycerate kinase: K3U27_01930.
Step 3: 3-Phospho-D-glyceroyl phosphate <=> D-Glyceraldehyde 3-phosphate. D-Glyceraldehyde 3-phosphate + Orthophosphate + NAD+ <=> 3-Phospho-D-glyceroyl phosphate + NADH + H+ (R01061, EC 1.2.1.12, 1.2.1.59). Catalysed by glyceraldehyde 3-phosphate dehydrogenase (phosphorylating): gap (K3U27_01925); glyceraldehyde-3-phosphate dehydrogenase (NAD(P)+) (phosphorylating): gap (K3U27_05970). Alternatively: D-Glyceraldehyde 3-phosphate + Orthophosphate + NADP+ <=> 3-Phospho-D-glyceroyl phosphate + NADPH + H+ (R01063, EC 1.2.1.59). Catalysed by glyceraldehyde-3-phosphate dehydrogenase (NAD(P)+) (phosphorylating): gap.
Step 4: D-Glyceraldehyde 3-phosphate <=> Glycerone phosphate (R01015, EC 5.3.1.1). Catalysed by triosephosphate isomerase (TIM): tpiA (K3U27_01935).
Step 5: D-Glyceraldehyde 3-phosphate + Glycerone phosphate <=> D-Fructose 1,6-bisphosphate. Reaction R01068 (K3U27_07440, K3U27_13115), as in step 4 of module M00345.
Step 6: D-Fructose 1,6-bisphosphate <=> D-Fructose 6-phosphate. D-Fructose 1,6-bisphosphate + H2O <=> D-Fructose 6-phosphate + Orthophosphate (R00762, EC 3.1.3.11). Catalysed by fructose-1,6-bisphosphatase III: K3U27_08350.
Step 7: D-Fructose 6-phosphate + D-Glyceraldehyde 3-phosphate <=> D-Erythrose 4-phosphate + D-Xylulose 5-phosphate. Reaction R01067 (tkt), as in step 8 of module M00004.
Step 8: D-Erythrose 4-phosphate + Glycerone phosphate <=> Sedoheptulose 1,7-bisphosphate. Sedoheptulose 1,7-bisphosphate <=> Glycerone phosphate + D-Erythrose 4-phosphate (R01829, EC 4.1.2.13). Catalysed by fructose-bisphosphate aldolase, class I: K3U27_07440; fructose-bisphosphate aldolase, class II: K3U27_13115.
Step 9: From the product of step 7: D-Erythrose 4-phosphate + D-Fructose 6-phosphate <=> Sedoheptulose 7-phosphate + D-Glyceraldehyde 3-phosphate. Reaction R08575 (K3U27_06410), as in step 7 of module M00004.
Step 10: From the product of step 8: Sedoheptulose 1,7-bisphosphate <=> Sedoheptulose 7-phosphate. Reaction R01845.
Step 11: Sedoheptulose 7-phosphate + D-Glyceraldehyde 3-phosphate <=> D-Ribose 5-phosphate + D-Xylulose 5-phosphate. Reaction R01641 (tkt), as in step 6 of module M00004.
Step 12: D-Ribose 5-phosphate <=> D-Ribulose 5-phosphate. Reaction R01056 (K3U27_09135, rpiB), as in step 5 of module M00004.
Step 13: From the product of step 11: D-Xylulose 5-phosphate <=> D-Ribulose 5-phosphate. Reaction R01529 (rpe), as in step 4 of module M00004.
Step 14: D-Ribulose 5-phosphate <=> D-Ribulose 1,5-bisphosphate. Reaction R01523.

## Reductive citrate cycle (Arnon-Buchanan cycle) (module M00173, partly present)
Step 1: Acetyl-CoA <=> Pyruvate. 2 Reduced ferredoxin + Acetyl-CoA + CO2 + 2 H+ <=> 2 Oxidized ferredoxin + Pyruvate + CoA (R01196, EC 1.2.7.11). Catalysed by 2-oxoglutarate/2-oxoacid ferredoxin oxidoreductase subunit alpha: K3U27_03980; 2-oxoglutarate/2-oxoacid ferredoxin oxidoreductase subunit beta: K3U27_03985.
Step 2: Pyruvate <=> Phosphoenolpyruvate. ATP + Pyruvate + Orthophosphate <=> AMP + Phosphoenolpyruvate + Diphosphate (R00206, EC 2.7.9.1). Catalysed by pyruvate, orthophosphate dikinase: ppdK (K3U27_07360).
Step 3: Phosphoenolpyruvate <=> Oxaloacetate. Reaction R00345.
* Alternative to steps 2-3: Pyruvate <=> Oxaloacetate. ATP + Pyruvate + HCO3- <=> ADP + Orthophosphate + Oxaloacetate (R00344, EC 6.4.1.1). Catalysed by pyruvate carboxylase: K3U27_03160.
Step 4: Oxaloacetate <=> (S)-Malate. (S)-Malate + NAD+ <=> Oxaloacetate + NADH + H+ (R00342, EC 1.1.1.37). Catalysed by malate dehydrogenase: mdh (K3U27_01155).
Step 5: (S)-Malate <=> Fumarate. (S)-Malate <=> Fumarate + H2O (R01082, EC 4.2.1.2). Catalysed by fumarate hydratase, class II: fumC (K3U27_07030).
Step 6: Fumarate <=> Succinate. Quinone + Succinate <=> Hydroquinone + Fumarate (R02164, EC 1.3.5.1). Catalysed by succinate dehydrogenase flavoprotein subunit: sdhA (K3U27_03295); succinate dehydrogenase iron-sulfur subunit: sdhB (K3U27_03300); succinate dehydrogenase cytochrome b subunit: K3U27_03290.
Step 7: Succinate <=> Succinyl-CoA. ATP + Succinate + CoA <=> ADP + Orthophosphate + Succinyl-CoA (R00405, EC 6.2.1.5). Catalysed by succinyl-CoA synthetase alpha subunit: sucD (K3U27_03765); succinyl-CoA synthetase beta subunit: sucC (K3U27_03760).
Step 8: Succinyl-CoA <=> 2-Oxoglutarate. 2 Reduced ferredoxin + Succinyl-CoA + CO2 + 2 H+ <=> 2 Oxidized ferredoxin + 2-Oxoglutarate + CoA (R01197, EC 1.2.7.11, 1.2.7.3). Catalysed by 2-oxoglutarate/2-oxoacid ferredoxin oxidoreductase subunit alpha: K3U27_03980; 2-oxoglutarate/2-oxoacid ferredoxin oxidoreductase subunit beta: K3U27_03985.
Step 9: 2-Oxoglutarate <=> Isocitrate. Isocitrate + NADP+ <=> 2-Oxoglutarate + CO2 + NADPH + H+ (R00267, EC 1.1.1.42). Catalysed by isocitrate dehydrogenase: icd (K3U27_06000).
Step 10: Isocitrate <=> cis-Aconitate. Isocitrate <=> cis-Aconitate + H2O (R01900, EC 4.2.1.3). Catalysed by aconitate hydratase A / 2-methylisocitrate dehydratase: acnA (K3U27_04230).
Step 11: cis-Aconitate <=> Citrate. Citrate <=> cis-Aconitate + H2O (R01325, EC 4.2.1.3). Catalysed by aconitate hydratase A / 2-methylisocitrate dehydratase: acnA.
Step 12: Citrate <=> (3S)-Citryl-CoA. Reaction R01322.
Step 13: (3S)-Citryl-CoA <=> Oxaloacetate + Acetyl-CoA. Reaction R00354.

## Semi-phosphorylative Entner-Doudoroff pathway, gluconate => glycerate-3P (module M00308, partly present)
Step 1: D-Gluconic acid <=> 2-Dehydro-3-deoxy-D-gluconate. Reaction R01538.
Step 2: 2-Dehydro-3-deoxy-D-gluconate <=> 2-Dehydro-3-deoxy-6-phospho-D-gluconate. ATP + 2-Dehydro-3-deoxy-D-gluconate <=> ADP + 2-Dehydro-3-deoxy-6-phospho-D-gluconate (R01541, EC 2.7.1.45). Catalysed by 2-dehydro-3-deoxygluconokinase: K3U27_00320, K3U27_10395, K3U27_10520, K3U27_10545.
Step 3: 2-Dehydro-3-deoxy-6-phospho-D-gluconate <=> D-Glyceraldehyde 3-phosphate + Pyruvate (R05605, EC 4.1.2.14). Catalysed by 2-dehydro-3-deoxyphosphogluconate aldolase / (4S)-4-hydroxy-2-oxoglutarate aldolase: eda (K3U27_00315), eda (K3U27_10380), K3U27_10515.
Step 4: D-Glyceraldehyde 3-phosphate <=> 3-Phospho-D-glyceroyl phosphate. Reaction R01061 (gap), as in step 3 of module M00165. Alternatively: Reaction R01063 (gap), as in step 3 of module M00165.
Step 5: 3-Phospho-D-glyceroyl phosphate <=> 3-Phospho-D-glycerate. Reaction R01512 (K3U27_01930), as in step 2 of module M00165.

## Methylcitrate cycle (module M00982, partly present)
Step 1: Oxaloacetate + Propanoyl-CoA <=> 2-Methylcitrate. 2-Methylcitrate + CoA <=> Propanoyl-CoA + Oxaloacetate + H2O (R00931, EC 2.3.3.5). Catalysed by 2-methylcitrate synthase: K3U27_06005.
Step 2: 2-Methylcitrate <=> 2-Methyl-trans-aconitate. Reaction R11263.
Step 3: 2-Methyl-trans-aconitate <=> (Z)-But-2-ene-1,2,3-tricarboxylate. Reaction R11264.
Step 4: (Z)-But-2-ene-1,2,3-tricarboxylate <=> (2S,3R)-3-Hydroxybutane-1,2,3-tricarboxylate. (2S,3R)-3-Hydroxybutane-1,2,3-tricarboxylate <=> (Z)-But-2-ene-1,2,3-tricarboxylate + H2O (R04425, EC 4.2.1.99). Catalysed by aconitate hydratase A / 2-methylisocitrate dehydratase: acnA.
Step 5: (2S,3R)-3-Hydroxybutane-1,2,3-tricarboxylate <=> Succinate. Reaction R00409.
Step 6: Succinate <=> Fumarate. Reaction R02164 (sdhA, sdhB, K3U27_03290), as in step 6 of module M00173.
Step 7: Fumarate <=> (S)-Malate. Reaction R01082 (fumC), as in step 5 of module M00173.
Step 8: (S)-Malate <=> Oxaloacetate. Reaction R00342 (mdh), as in step 4 of module M00173. Alternatively: (S)-Malate + Quinone <=> Oxaloacetate + Hydroquinone (R00361, EC 1.1.5.4). Catalysed by malate dehydrogenase (quinone): mqo (K3U27_09010), mqo (K3U27_13600).

## Assimilatory nitrate reduction, nitrate => ammonia (module M00531, partly present)
Step 1: Nitrate <=> Nitrite. Nitrite + Acceptor + H2O <=> Nitrate + Reduced acceptor (R00798, EC 1.7.99.-). Catalysed by nitrate reductase / nitrite oxidoreductase, beta subunit: narH (K3U27_08805); nitrate reductase gamma subunit: narI (K3U27_08815).
Step 2: Nitrite <=> Ammonia. Ammonia + 3 NAD+ + 2 H2O <=> Nitrite + 3 NADH + 3 H+ (R00787, EC 1.7.1.4). Catalysed by nitrite reductase [NAD(P)H] small subunit: nirD (K3U27_08790); nitrite reductase [NAD(P)H] large subunit: nirB (K3U27_08785). Alternatively: Ammonia + 3 NADP+ + 2 H2O <=> Nitrite + 3 NADPH + 3 H+ (R00789, EC 1.7.1.4). Catalysed by nitrite reductase [NAD(P)H] small subunit: nirD; nitrite reductase [NAD(P)H] large subunit: nirB.

## Further reactions
* Acetyl-CoA <=> Malonyl-CoA. ATP + Acetyl-CoA + HCO3- <=> ADP + Orthophosphate + Malonyl-CoA (R00742, EC 6.4.1.2). Catalysed by acetyl-CoA carboxylase, biotin carboxylase subunit: accC (K3U27_05115), K3U27_05485; acetyl-CoA carboxylase carboxyl transferase subunit alpha: K3U27_06025; acetyl-CoA carboxylase carboxyl transferase subunit beta: accD (K3U27_06030); acetyl-CoA carboxylase biotin carboxyl carrier protein: accB (K3U27_05120), K3U27_05490.
* Propenoyl-CoA <=> Propanoyl-CoA. Propanoyl-CoA + NADP+ <=> Propenoyl-CoA + NADPH + H+ (R00919, EC 1.3.1.-). Catalysed by acrylyl-CoA reductase (NADPH): K3U27_08975.
* (S)-3-Hydroxybutanoyl-CoA <=> Acetoacetyl-CoA. (S)-3-Hydroxybutanoyl-CoA + NAD+ <=> Acetoacetyl-CoA + NADH + H+ (R01975, EC 1.1.1.35). Catalysed by 3-hydroxyacyl-CoA dehydrogenase: K3U27_11540.
* Acetoacetyl-CoA <=> Acetyl-CoA. 2 Acetyl-CoA <=> CoA + Acetoacetyl-CoA (R00238, EC 2.3.1.16, 2.3.1.9). Catalysed by acetyl-CoA C-acetyltransferase: K3U27_00580, K3U27_08030; acetyl-CoA acyltransferase: K3U27_11545.
* Oxaloacetate + Acetyl-CoA <=> Citrate. Citrate + CoA <=> Acetyl-CoA + H2O + Oxaloacetate (R00351, EC 2.3.3.5). Catalysed by 2-methylcitrate synthase: K3U27_06005.
* Isocitrate <=> Oxalosuccinate. Isocitrate + NADP+ <=> Oxalosuccinate + NADPH + H+ (R01899, EC 1.1.1.42). Catalysed by isocitrate dehydrogenase: icd.
* Oxalosuccinate <=> 2-Oxoglutarate. Oxalosuccinate <=> 2-Oxoglutarate + CO2 (R00268, EC 1.1.1.42). Catalysed by isocitrate dehydrogenase: icd.
* 2-Oxoglutarate <=> L-Glutamate. L-Glutamate + NADP+ + H2O <=> 2-Oxoglutarate + Ammonia + NADPH + H+ (R00248, EC 1.4.1.13). Catalysed by glutamate synthase (NADPH) large chain: gltB (K3U27_12200).
* 5-Aminopentanoate <=> 5-Oxopentanoate. 5-Aminopentanoate + 2-Oxoglutarate <=> 5-Oxopentanoate + L-Glutamate (R02274, EC 2.6.1.48). Catalysed by 4-aminobutyrate aminotransferase / (S)-3-amino-2-methylpropionate transaminase / 5-aminovalerate transaminase: gabT (K3U27_07420).
* 5-Oxopentanoate <=> Glutarate. 5-Oxopentanoate + NAD+ + H2O <=> Glutarate + NADH + H+ (R02401, EC 1.2.1.20). Catalysed by succinate-semialdehyde dehydrogenase / glutarate-semialdehyde dehydrogenase: K3U27_07425, K3U27_10100.
* Glutaryl-CoA <=> Crotonoyl-CoA. Glutaryl-CoA + Electron-transferring flavoprotein <=> Crotonoyl-CoA + Reduced electron-transferring flavoprotein + CO2 (R02488, EC 1.3.8.6). Catalysed by glutaryl-CoA dehydrogenase: K3U27_11535.
* Glycine <=> L-Serine. 5,10-Methylenetetrahydrofolate + Glycine + H2O <=> Tetrahydrofolate + L-Serine (R00945, EC 2.1.2.1). Catalysed by glycine hydroxymethyltransferase: K3U27_13055.
* Hydroxypyruvate <=> D-Glycerate. D-Glycerate + NAD+ <=> Hydroxypyruvate + NADH + H+ (R01388, EC 1.1.1.26). Catalysed by glyoxylate reductase: K3U27_02310.
* D-Glycerate <=> 2-Phospho-D-glycerate. D-Glycerate + ATP <=> 2-Phospho-D-glycerate + ADP (R08572, EC 2.7.1.165). Catalysed by glycerate 2-kinase: K3U27_01415, K3U27_07345.
* 2-Phospho-D-glycerate <=> Phosphoenolpyruvate. 2-Phospho-D-glycerate <=> Phosphoenolpyruvate + H2O (R00658, EC 4.2.1.11). Catalysed by enolase 1/2/3: eno (K3U27_01945).
* 3-Oxoadipyl-CoA <=> Succinyl-CoA. Succinyl-CoA + Acetyl-CoA <=> CoA + 3-Oxoadipyl-CoA (R00829, EC 2.3.1.16). Catalysed by acetyl-CoA acyltransferase: K3U27_11545.
* Acetate <=> Acetyl-CoA. ATP + Acetate + CoA <=> AMP + Diphosphate + Acetyl-CoA (R00235, EC 6.2.1.1). Catalysed by acetyl-CoA synthetase: acsA (K3U27_06195), K3U27_11730.
* Formate + Tetrahydrofolate <=> 10-Formyltetrahydrofolate. Tetrahydrofolate + Formate + ATP <=> ADP + Orthophosphate + 10-Formyltetrahydrofolate (R00943, EC 6.3.4.3). Catalysed by formate--tetrahydrofolate ligase: K3U27_06190.
* 10-Formyltetrahydrofolate <=> 5,10-Methenyltetrahydrofolate. 5,10-Methenyltetrahydrofolate + H2O <=> 10-Formyltetrahydrofolate + H+ (R01655, EC 3.5.4.9). Catalysed by methylenetetrahydrofolate dehydrogenase (NADP+) / methenyltetrahydrofolate cyclohydrolase: folD (K3U27_02905).
* 5,10-Methenyltetrahydrofolate <=> 5,10-Methylenetetrahydrofolate. 5,10-Methylenetetrahydrofolate + NADP+ <=> 5,10-Methenyltetrahydrofolate + NADPH (R01220, EC 1.5.1.5). Catalysed by methylenetetrahydrofolate dehydrogenase (NADP+) / methenyltetrahydrofolate cyclohydrolase: folD.
* 5,10-Methylenetetrahydrofolate <=> 5-Methyltetrahydrofolate. 5-Methyltetrahydrofolate + NAD+ <=> 5,10-Methylenetetrahydrofolate + NADH + H+ (R07168, EC 1.5.1.54). Catalysed by methionine synthase / methylenetetrahydrofolate reductase (NADH): K3U27_11565.
* (2R)-3-Sulfolactate <=> 3-Sulfopyruvate. (2R)-3-Sulfolactate + NAD+ <=> 3-Sulfopyruvate + NADH + H+ (R07136, EC 1.1.1.37). Catalysed by malate dehydrogenase: mdh.
* D-Galactonate <=> 2-Dehydro-3-deoxy-D-galactonate. D-Galactonate <=> 2-Dehydro-3-deoxy-D-galactonate + H2O (R03033, EC 4.2.1.6). Catalysed by galactonate dehydratase: dgoD (K3U27_10510).
* L-Aspartate <=> 4-Phospho-L-aspartate. ATP + L-Aspartate <=> ADP + 4-Phospho-L-aspartate (R00480, EC 2.7.2.4). Catalysed by aspartate kinase: K3U27_04115, K3U27_04480.
* 4-Phospho-L-aspartate <=> L-Aspartate 4-semialdehyde. L-Aspartate 4-semialdehyde + Orthophosphate + NADP+ <=> 4-Phospho-L-aspartate + NADPH + H+ (R02291, EC 1.2.1.11). Catalysed by aspartate-semialdehyde dehydrogenase: K3U27_04485.
* Ascorbate <=> L-Ascorbate 6-phosphate. Protein N(pi)-phospho-L-histidine + Ascorbate <=> Protein histidine + L-Ascorbate 6-phosphate (R07671, EC 2.7.1.194). Catalysed by ascorbate PTS system EIIC component: K3U27_07625.
